Arginine and proline metabolism in Anaeroglobus geminatus F0357
Subsystem of EMBL GEMs Anaeroglobus geminatus F0357, a genome-scale metabolic model of Anaeroglobus geminatus F0357. It holds 21 reactions and 16 genes.
The model file names no subsystems; reactions are grouped by the subsystem or pathway that their identifiers have in BiGG, VMH, KEGG or MetaCyc, so a group may be only a fragment of its pathway.

- N-Acetyl-L-glutamate + ATP => N-Acetyl-L-glutamyl 5-phosphate + ADP in the cytosol. Acetylglutamate kinase (EC 2.7.2.8), encoded by WP_006789091.1.
- N-Acetyl-L-glutamate 5-semialdehyde + NADP+ + Phosphate <=> N-Acetyl-L-glutamyl 5-phosphate + H+ + NADPH in the cytosol. N-acetyl-g-glutamyl-phosphate reductase (EC 1.2.1.38), encoded by WP_006789093.1.
- S-Adenosyl-L-methionine + H+ => S-Adenosylmethioninamine + CO2 in the cytosol. Adenosylmethionine decarboxylase (EC 4.1.1.50), encoded by WP_006789434.1 or WP_006789731.1.
- S-Adenosylmethioninamine + Putrescine => 5-Methylthioadenosine + H+ + Spermidine in the cytosol. Spermidine synthase (EC 2.5.1.16), encoded by WP_006789818.1.
- 5-Methylthioadenosine + Phosphate => Adenine + 5-Methylthio-5-deoxy-D-ribose 1-phosphate in the cytosol. 5  methylthioadenosine phosphorylase (EC 2.4.2.28), encoded by WP_040347029.1.
- 5-Methylthio-5-deoxy-D-ribose 1-phosphate <=> 5-Methylthio-5-deoxy-D-ribulose 1-phosphate in the cytosol. 5-methylthioribose-1-phosphate isomerase (EC 5.3.1.23), encoded by WP_006789763.1.
- 5-Methylthio-5-deoxy-D-ribulose 1-phosphate => H2O + 2,3-diketo-5-methylthio-1-phosphopentane in the cytosol. 5-Methylthio-5-deoxy-D-ribulose 1-phosphate dehydratase (EC 4.2.1.109), no gene assigned.
- 3 H2O + 2 NAD+ + 2,3-diketo-5-methylthio-1-phosphopentane => Formate + 4 H+ + 2 NADH + Phosphate + 2-keto-4-methylthiobutyrate in the cytosol. 2,3-diketo-5-methylthio-1-phosphopentane degradation reaction, no gene assigned.
- L-Glutamate + 2-keto-4-methylthiobutyrate => 2-Oxoglutarate + L-Methionine in the cytosol. 2-keto-4-methylthiobutyrate transamination (EC 2.6.1.5, 2.6.1.57), encoded by WP_006790049.1.
- N2-Acetyl-L-ornithine + 2-Oxoglutarate <=> N-Acetyl-L-glutamate 5-semialdehyde + L-Glutamate in the cytosol. Acetylornithine transaminase (EC 2.6.1.11), no gene assigned.
- 2-Oxoglutarate + Putrescine => 4-Aminobutanal + L-Glutamate in the cytosol. Putrescine Transaminase (EC 2.6.1.82), no gene assigned.
- L-Aspartate + ATP + L-Citrulline => AMP + N(omega)-(L-Arginino)succinate + H+ + Diphosphate in the cytosol. Argininosuccinate synthase (EC 6.3.4.5), encoded by WP_006789278.1.
- N(omega)-(L-Arginino)succinate <=> L-Arginine + Fumarate in the cytosol. Argininosuccinate lyase (EC 4.3.2.1), encoded by WP_006789425.1.
- L-Arginine + H+ => Agmatine + CO2 in the cytosol. Arginine decarboxylase (EC 4.1.1.19), encoded by WP_006790730.1.
- Agmatine + H2O => Putrescine + Urea in the cytosol. Agmatinase (EC 3.5.3.11), no gene assigned.
- 2 ATP + L-Glutamine + H2O + Bicarbonate => 2 ADP + Carbamoyl phosphate + L-Glutamate + 2 H+ + Phosphate in the cytosol. Carbamoyl-phosphate synthase (glutamine-hydrolysing) (EC 6.3.5.5), encoded by WP_006789094.1 and WP_006789095.1.
- Ornithine => Ammonium + L-Proline in the cytosol. Ornithine cyclodeaminase (EC 4.3.1.12), encoded by WP_006789711.1.
- FAD + L-Proline => 1-Pyrroline-5-carboxylate + FADH2 + H+ in the cytosol. Proline dehydrogenase (EC 1.5.99.8), no gene assigned.
- 1-Pyrroline-5-carboxylate + 2 H+ + NADPH => NADP+ + L-Proline in the cytosol. Pyrroline-5-carboxylate reductase (EC 1.5.1.2), encoded by WP_006790051.1.
- H+ + Ornithine => CO2 + Putrescine in the cytosol. Ornithine Decarboxylase (EC 4.1.1.17), encoded by WP_006790730.1.
- H2O + NAD+ + Succinic semialdehyde => 2 H+ + NADH + Succinate in the cytosol. Succinate-semialdehyde dehydrogenase (NAD) (EC 1.2.1.24), encoded by WP_006789799.1.

Genes: WP_006789091.1, WP_006789434.1, WP_006789731.1, WP_006789093.1, WP_006790730.1, WP_006789425.1, WP_006789278.1, WP_006789094.1, WP_006789095.1, WP_040347029.1, WP_006789763.1, WP_006789711.1, WP_006790051.1, WP_006789818.1, WP_006789799.1, WP_006790049.1